One subsystem of AGORA 1.03 Kluyvera ascorbata ATCC 33433, a genome-scale metabolic model of Kluyvera ascorbata ATCC 33433: 4 reactions and 8 genes.

1. Aminobutyraldehyde Dehydrogenase, EC 1.2.1.-, 1.2.1.19, 1.2.1.3
   4-Aminobutanal + Water + Nicotinamide adenine dinucleotide -> 4-Aminobutanoate + 2 proton + Nicotinamide adenine dinucleotide - reduced  (cytosol)
   Genes: (g.241367.CDS.355 or g.241367.CDS.1844) or (g.241367.CDS.3433 or g.241367.CDS.3622) or (g.241367.CDS.1883 or g.241367.CDS.658) or g.241367.CDS.1215

2. 4-Aminobutyraldehyde:nad[c]+ oxidoreductase
   4-Aminobutanal + Water + Nicotinamide adenine dinucleotide phosphate <-> 4-Aminobutanoate + 2 proton + Nicotinamide adenine dinucleotide phosphate - reduced  (cytosol)
   Genes: g.241367.CDS.1844 or g.241367.CDS.355

3. Aspartate 1-Decarboxylase, EC 4.1.1.11, 4.1.1.15
   L-aspartate(1-) + proton -> beta-alanine + carbon dioxide  (cytosol)
   Genes: g.241367.CDS.114

4. Beta-Aminopropion Aldehyde:NAD+ Oxidoreductase
   beta-Aminopropion aldehyde + Water + Nicotinamide adenine dinucleotide -> beta-alanine + 2 proton + Nicotinamide adenine dinucleotide - reduced  (cytosol)
   Genes: (g.241367.CDS.1844 or g.241367.CDS.355) or g.241367.CDS.1215

Genes: g.241367.CDS.355, g.241367.CDS.1844, g.241367.CDS.3433, g.241367.CDS.3622, g.241367.CDS.1883, g.241367.CDS.658, g.241367.CDS.1215, g.241367.CDS.114

Subsystem: beta-Alanine metabolism